One subsystem of EMBL GEMs Mycoplasma arthritidis 158L3 1, a genome-scale metabolic model of Mycoplasma arthritidis 158L3 1: 12 reactions and 9 genes.
The model file names no subsystems; reactions are grouped by the subsystem or pathway that their identifiers have in BiGG, VMH, KEGG or MetaCyc, so a group may be only a fragment of its pathway.

1. Enolase, EC 4.2.1.11
   D-Glycerate 2-phosphate <=> H2O + Phosphoenolpyruvate  (cytosol)
   Genes: WP_012498535.1

2. Pyruvate kinase, EC 2.7.1.40
   ADP + H+ + Phosphoenolpyruvate => ATP + Pyruvate  (cytosol)
   Genes: WP_012497957.1

3. L-lactate dehydrogenase, EC 1.1.1.27
   L-Lactate + NAD+ <=> H+ + NADH + Pyruvate  (cytosol)
   Genes: WP_012498007.1

4. Phosphoglycerate mutase, EC 5.4.2.12
   D-Glycerate 2-phosphate <=> 3-Phospho-D-glycerate  (cytosol)
   Genes: WP_012498347.1

5. Phosphoglycerate kinase, EC 2.7.2.3
   3-Phospho-D-glycerate + ATP <=> 3-Phospho-D-glyceroyl phosphate + ADP  (cytosol)
   Genes: WP_012498304.1

6. Glyceraldehyde-3-phosphate dehydrogenase, EC 1.2.1.59
   Glyceraldehyde 3-phosphate + NAD+ + Phosphate <=> 3-Phospho-D-glyceroyl phosphate + H+ + NADH  (cytosol)
   Genes: WP_012498456.1

7. Fructose-bisphosphate aldolase, EC 4.1.2.13
   D-Fructose 1,6-bisphosphate <=> Dihydroxyacetone phosphate + Glyceraldehyde 3-phosphate  (cytosol)

8. Triose-phosphate isomerase, EC 5.3.1.1
   Dihydroxyacetone phosphate <=> Glyceraldehyde 3-phosphate  (cytosol)
   Genes: WP_012498219.1 or WP_012498304.1

9. Glucose-6-phosphate phosphatase, EC 3.1.3.9
   D-Glucose 6-phosphate + H2O => D-Glucose + Phosphate  (cytosol)
   Genes: WP_012498299.1

10. Hexokinase (D-glucose:ATP), EC 2.7.1.2
   ATP + D-Glucose => ADP + D-Glucose 6-phosphate + H+  (cytosol)

11. Glucose-6-phosphate isomerase, EC 5.3.1.9
   D-Glucose 6-phosphate <=> D-Fructose 6-phosphate  (cytosol)
   Genes: WP_012498006.1

12. Phosphofructokinase, EC 2.7.1.11
   ATP + D-Fructose 6-phosphate => ADP + D-Fructose 1,6-bisphosphate + H+  (cytosol)

Genes: WP_012498535.1, WP_012498299.1, WP_012498456.1, WP_012498007.1, WP_012498006.1, WP_012498304.1, WP_012498347.1, WP_012497957.1, WP_012498219.1

Subsystem: Glycolysis / Gluconeogenesis